# Aminobenzoate degradation - Methanosarcina siciliae T4/M
KEGG pathway msw00627
Organism: Methanosarcina siciliae T4/M (Prokaryotes > Archaea > Methanobacteriota > Methanosarcina)
Projected from a reference pathway through KEGG orthologs, so not all of it need apply to this organism.
Class: Metabolism > Xenobiotics biodegradation and metabolism

[Reactions]
Benzoyl phosphate => Benzoate. Benzoyl phosphate + H2O <=> Benzoate + Orthophosphate (R01421, EC 3.6.1.7). Catalysed by acylphosphatase: MSSIT_2259.
Phenol => 4-Hydroxybenzoate. 4-Hydroxybenzoate <=> Phenol + CO2 (R01238, EC 4.1.1.61). Catalysed by flavin prenyltransferase: MSSIT_0631.
